Dechloromonas_aromatica_RCB_SEED_model (elenagasl/regolith-fertilization-models): Amino sugar and nucleotide sugar metabolism
Organism: Dechloromonas aromatica RCB
8 reactions and 10 genes.
The model file names no subsystems; reactions are grouped by the subsystem or pathway that their identifiers have in BiGG, VMH, KEGG or MetaCyc, so a group may be only a fragment of its pathway.

1. N-Acetyl-D-glucosamine 6-phosphate 2-epimerase (rxn01506_c0), EC 5.1.3.9
   N-Acetyl-D-glucosamine 6-phosphate ⇌ N-Acetylmannosamine 6-phosphate  (cytosol_0)
   Genes: fig|159087.6.peg.265

2. UDP-N-acetylmuramate:NADP+ oxidoreductase (rxn02285_c0), EC 1.1.1.158, 1.3.1.98
   NADP + UDP-MurNAc ⇌ NADPH + H+ + UDP-N-acetylglucosamine enolpyruvate  (cytosol_0)
   Genes: fig|159087.6.peg.44

3. Phosphoenolpyruvate UDP N acetyl D glucosamine 1 carboxyvinyl transferase (rxn00461_c0), EC 2.5.1.7
   UDP-N-acetylglucosamine + Phosphoenolpyruvate ⇌ Phosphate + UDP-N-acetylglucosamine enolpyruvate  (cytosol_0)
   Genes: fig|159087.6.peg.3378

4. Acetyl-CoA:D-glucosamine-1-phosphate N-acetyltransferase (rxn03638_c0), EC 2.3.1.157
   Acetyl-CoA + D-Glucosamine1-phosphate → CoA + H+ + N-Acetyl-D-glucosamine1-phosphate  (cytosol_0)
   Genes: fig|159087.6.peg.224 and fig|159087.6.peg.224

5. UTP:N-acetyl-alpha-D-glucosamine-1-phosphate uridylyltransferase (rxn00293_c0), EC 2.7.7.23
   UTP + N-Acetyl-D-glucosamine1-phosphate ⇌ PPi + UDP-N-acetylglucosamine  (cytosol_0)
   Genes: (fig|159087.6.peg.224 and fig|159087.6.peg.224) or fig|159087.6.peg.592

6. UDP-N-acetyl-D-glucosamine 4-epimerase (rxn00295_c0), EC 5.1.3.2, 5.1.3.7
   UDP-N-acetylglucosamine ⇌ UDP-N-acetyl-D-galactosamine  (cytosol_0)
   Genes: fig|159087.6.peg.1237 or fig|159087.6.peg.1256 or fig|159087.6.peg.1252

7. D-Glucosamine 1-phosphate 1,6-phosphomutase (rxn01485_c0), EC 5.4.2.10
   D-Glucosamine1-phosphate ⇌ D-Glucosamine phosphate  (cytosol_0)
   Genes: fig|159087.6.peg.945

8. UDP-N-acetyl-D-glucosaminuronate 4-epimerase (rxn14342_c0), EC 5.1.3.-
   UDP-N-acetyl-D-glucosaminouronate ⇌ UDP-N-acetyl-D-galactosaminuronic acid  (cytosol_0)
   Genes: fig|159087.6.peg.3917

Genes: fig|159087.6.peg.1237, fig|159087.6.peg.1256, fig|159087.6.peg.1252, fig|159087.6.peg.265, fig|159087.6.peg.44, fig|159087.6.peg.3378, fig|159087.6.peg.224, fig|159087.6.peg.945, fig|159087.6.peg.3917, fig|159087.6.peg.592